The Consensus Genome-Scale Metabolic Model of Yeast (hongzhonglu/digital_cell_course): Glyoxylate and dicarboxylate metabolism
Organism: Saccharomyces cerevisiae S288C
6 reactions and 2 genes.

reaction | equation | compartment | EC | gene rule | PMID
catalase | 2 hydrogen peroxide => 2 H2O + oxygen | cytoplasm | 1.11.1.6 | CTT1 | 3536508
2-phosphoglycolate phosphohydrolase | H2O + 2-phosphoglycolate => phosphate + glycolate | cytoplasm | 3.1.3.18 | - | -
Glycolate:NAD+ oxidoreductase | NAD + glycolate <=> glyoxylate + H+ + NADH | cytoplasm | 1.1.1.26 | GOR1 | -
3-oxalomalate glyoxylate-lyase (oxaloacetate-forming) | 3-oxalomalate(3-) <=> glyoxylate + oxaloacetate | cytoplasm | 4.1.3.13 | - | -
seed:rxn00681 | CoA + H+ + 2-hydroxyglutarate <=> glyoxylate + H2O + propionyl-CoA | cytoplasm | - | - | -
malate/beta-methylmalate synthase | glyoxylate + H2O + propionyl-CoA => CoA + H+ + (2R,3S)-3-methylmalate | cytoplasm | 2.3.3.- | - | -

Genes: CTT1, GOR1